Cholesterol metabolism in Laribacter hongkongensis HLHK9
Subsystem of AGORA 1.03 Laribacter hongkongensis HLHK9, a genome-scale metabolic model of Laribacter hongkongensis HLHK9. It holds 3 reactions and 3 genes.

reaction | equation | compartment | EC | gene rule | PMID
Dimethylallyltranstransferase | Dimethylallyl diphosphate + Isopentenyl diphosphate => Geranyl diphosphate + Diphosphate | cytosol | 2.5.1.1 | 557598.5.peg.2772 or 557598.5.peg.2181 | -
Geranyltranstransferase | Geranyl diphosphate + Isopentenyl diphosphate => Farnesyl diphosphate + Diphosphate | cytosol | 2.5.1.10 | 557598.5.peg.2772 or 557598.5.peg.2181 | -
Farnesyltranstransferase | Farnesyl diphosphate + Isopentenyl diphosphate => 2-trans,6-trans,10-trans-geranylgeranyl diphosphate(3-) + Diphosphate | cytosol | 2.5.1.29 | 557598.5.peg.1898 | -

Genes: 557598.5.peg.2772, 557598.5.peg.2181, 557598.5.peg.1898